1697787.0 (lanl/friendlyNets): Vitamin B6 metabolism
Organism: Clostridia bacterium UC5.1-1D10
3 reactions and 4 genes.
The model file names no subsystems; reactions are grouped by the subsystem or pathway that their identifiers have in BiGG, VMH, KEGG or MetaCyc, so a group may be only a fragment of its pathway.

reaction | equation | compartment | EC | gene rule | PMID
rxn03951_c0: NAD-dependent threonine 4-phosphate dehydrogenase | 4-(Phosphonooxy)-threonine + NAD ⇌ 2-Amino-3-oxo-4-phosphonooxybutyrate + NADH + H+ | cytosol | 1.1.1.262 | MCX7924013.1 | -
rxn03446_c0: O-Phospho-4-hydroxy-L-threonine phospho-lyase (adding water) | H2O + 4-(Phosphonooxy)-threonine → 4-Hydroxy-L-threonine + Phosphate | cytosol | 4.2.3.1 | MCX7920406.1 | -
rxn05144_c0: Pyridoxal 5-phosphate synthase | L-Glutamine + Glyceraldehyde3-phosphate + D-Ribulose5-phosphate → Pyridoxal phosphate + 3 H2O + Phosphate + L-Glutamate + H+ | cytosol | - | MCX7923593.1 or MCX7923592.1 | -